One subsystem of AGORA2 Escherichia coli PA4, a genome-scale metabolic model of Escherichia coli PA4, version 2.01: 3 reactions and 8 genes.

reaction | equation | compartment | EC | gene rule | PMID
Superoxide Dismutase | 2 H+ + 2 superoxide => Hydrogen peroxide + O2 | cytosol | 1.15.1.1 | BC47_RS02740 or BC47_RS14555 or (BC47_RS19605 or BC47_RS14600) | -
hydrogen peroxide reductase (thioredoxin) | Hydrogen peroxide + Reduced thioredoxin => 2 H2O + Oxidized thioredoxin | cytosol | 1.11.1.7 | BC47_RS03375 | -
Hydrogen-Peroxide:Hydrogen-Peroxide Oxidoreductase Ec:1.11.1.6 | 2 Hydrogen peroxide => 2 H2O + O2 | cytosol | 1.11.1.6 | BC47_RS18800 or BC47_RS14175 or BC47_RS02360 | -

Genes: BC47_RS02740, BC47_RS14555, BC47_RS19605, BC47_RS14600, BC47_RS03375, BC47_RS18800, BC47_RS14175, BC47_RS02360

Subsystem: ROS detoxification